AGORA2 Streptococcus agalactiae GB00986: Methionine and cysteine metabolism
Organism: Streptococcus agalactiae GB00986
24 reactions and 30 genes.

- Acetyl-CoA + L-homoserine <-> O-Acetyl-L-homoserine + CoA in the cytosol. homoserine O-trans-acetylase (EC 2.3.1.31), no gene assigned.
- O-Acetyl-L-homoserine + Reduced thioredoxin + thiosulfate(2-) <-> Acetate + H+ + L-homocysteine + Sulfite + Oxidized thioredoxin in the cytosol. O-Acetyl-L-homoserine acetate-lyase (EC 2.5.1.49), no gene assigned.
- O-Acetyl-L-serine + Reduced thioredoxin + thiosulfate(2-) <-> Acetate + L-cysteine + H+ + Sulfite + Oxidized thioredoxin in the cytosol. cysteine synthase (Thiosulfate) (EC 2.5.1.47), encoded by SAG0376_RS115710.
- L-cysteine + H2O -> Hydrogen sulfide + Ammonium + Pyruvate in the cytosol. Cysteine Desulfhydrase (EC 4.4.1.1), encoded by SAG0376_RS114320 or WP_000568323.1.
- O-Acetyl-L-serine + Hydrogen sulfide -> Acetate + L-cysteine + H+ in the cytosol. cysteine synthase (EC 2.5.1.47), encoded by 1154967.3.901_5.peg.
- 3-Sulfolactate <-> H+ + Pyruvate + Sulfite in the cytosol. 3-sulfolactate bisulfite-lyase, encoded by gloA or SAG0376_RS118220.
- 3-mercaptopyruvate + Sulfite -> Pyruvate + thiosulfate(2-) in the cytosol. 3-Mercaptopyruvate:Cyanide Sulfurtransferase (EC 2.8.1.2), encoded by WP_000009965.1 or SAG0376_RS119595.
- L-Methionine Sulfoxide + Reduced thioredoxin <-> H2O + L-methionine + Oxidized thioredoxin in the cytosol. L-methionine-S-oxide reductase, reversible (EC 1.8.4.13, 1.8.4.14), encoded by SAG0376_RS114920.
- ATP + H2O + L-methionine -> S-Adenosyl-L-methionine + phosphate + Diphosphate in the cytosol. Methionine Adenosyltransferase (EC 2.5.1.6), encoded by SAG0376_RS113835.
- 5 Methyltetrahydropteroyltri L glutamate + S-Adenosyl-L-homocysteine + H+ <-> S-Adenosyl-L-methionine + Tetrahydropteroyltri L glutamate in the cytosol. Methyltransferase (EC 2.1.1.-), encoded by WP_000241563.1 or SAG0376_RS111490.
- 3 S-Adenosyl-L-methionine <-> 3 5-Methylthioadenosine + 4 H+ + Nicotianamine in the cytosol. S-adenosyl-L-methionine:S-adenosyl-L-methionine 3-amino-3-carboxypropyltransferase, encoded by SAG0376_RS115710.
- S-Adenosyl-L-methionine + L-homocysteine -> S-Adenosyl-L-homocysteine + H+ + L-methionine in the cytosol. homocysteine S-methyltransferase (EC 2.1.1.10), encoded by 1154967.3.1001.peg.
- S-Adenosyl-L-homocysteine + H2O <-> Adenosine + L-homocysteine in the cytosol. Adenosylhomocysteinase (EC 3.3.1.1), encoded by WP_000158743.1 or SAG0376_RS117205 or WP_000128167.1.
- L-homocysteine + L-serine -> L-cystathionine + H2O in the cytosol. Cystathionine Beta-Synthase (EC 4.2.1.22), encoded by 1154967.3.901_5.peg.
- L-cystathionine + H2O -> L-homocysteine + Ammonium + Pyruvate in the cytosol. cystathionine b-lyase (EC 4.4.1.8), encoded by 1154967.3.1182_18.peg.
- L-homocysteine + S-Methyl-L-methionine -> H+ + 2 L-methionine in the cytosol. Homocysteine Methyltransferase (EC 2.1.1.10), encoded by WP_000532330.1 or SAG0376_RS115205.
- 5-Methyltetrahydrofolate + L-homocysteine <-> H+ + L-methionine + 5,6,7,8-Tetrahydrofolate in the cytosol. 5-MethyltetrahydrofolateL-homocysteine S-methyltransferase (EC 2.1.1.13), no gene assigned.
- 5 Methyltetrahydropteroyltri L glutamate + L-homocysteine -> L-methionine + Tetrahydropteroyltri L glutamate in the cytosol. 5 methyltetrahydropteroyltriglutamate homocysteine S methyltransferase (EC 2.1.1.14), encoded by 1154967.3.1765_18.peg.
- S-Adenosyl-L-homocysteine + H2O <-> Adenine + S-Ribosyl-L-homocysteine in the cytosol. S-adenosylhomocysteine nucleosidase reversible (EC 3.2.2.9), encoded by SAG0376_RS115025 and SAG0376_RS115025.
- S-Ribosyl-L-homocysteine -> 4,5-dihydroxy-2,3-pentanedione + L-homocysteine in the cytosol. S-ribosylhomocysteine cleavage enzyme (EC 4.4.1.21), encoded by SAG0376_RS115845 or WP_000159885.1.
- 3-Mercaptolactate + NAD+ <-> H+ + 3-mercaptopyruvate + NADH in the cytosol. 3-Mercaptolactate:NAD+ Oxidoreductase (EC 1.1.1.27), encoded by SAG0376_RS114170 or SAG0376_RS118500 or QOR44_RS04470 or WP_000197052.1.
- hydrogen cyanide + 3-mercaptopyruvate -> H+ + Pyruvate + thiocyanate in the cytosol. 3-Mercaptopyruvate Sulfurtransferase (EC 2.8.1.2), encoded by SAG0376_RS119595 or WP_000009965.1.
- Acetyl-CoA + L-serine -> O-Acetyl-L-serine + CoA in the cytosol. Serine acetyltransferase (EC 2.3.1.30), encoded by 1154967.3.1824_1.peg.
- L-serine -> Ammonium + Pyruvate in the cytosol. L-Serine Ammonia-Lyase Ec:4.3.1.17, encoded by SAG0376_RS112120 and SAG0376_RS112125.

Genes: WP_000241563.1, SAG0376_RS111490, WP_000158743.1, SAG0376_RS117205, WP_000128167.1, SAG0376_RS115025, SAG0376_RS115710, SAG0376_RS114320, WP_000568323.1, 1154967.3.901_5.peg, 1154967.3.1182_18.peg, 1154967.3.1001.peg, WP_000532330.1, SAG0376_RS115205, WP_000009965.1, SAG0376_RS119595, SAG0376_RS114170, SAG0376_RS118500, QOR44_RS04470, WP_000197052.1, SAG0376_RS113835, SAG0376_RS114920, 1154967.3.1765_18.peg, SAG0376_RS115845, WP_000159885.1, 1154967.3.1824_1.peg, gloA, SAG0376_RS118220, SAG0376_RS112120, SAG0376_RS112125